AGORA2 Leuconostoc gelidum JB7: Terpenoid backbone biosynthesis
Organism: Leuconostoc gelidum JB7
5 reactions and 2 genes.
Reactions are grouped by the subsystem they have in other AGORA2 strains.

reaction | equation | compartment | EC | gene rule | PMID
DXPRIi: 1-deoxy-D-xylulose reductoisomerase | 1-deoxy-D-xylulose 5-phosphate + H+ + NADPH -> 2-C-methyl-D-erythritol 4-phosphate + NADP+ | cytoplasm | 1.1.1.267 | - | -
GGTT: geranylgeranyltranstransferase | 2-trans,6-trans,10-trans-geranylgeranyl diphosphate(3-) + Isopentenyl diphosphate -> all-trans-Pentaprenyl diphosphate + Diphosphate | cytoplasm | 2.5.1.81 | g.25724.CDS.1293 or g.25724.CDS.1790 | -
PPTT: trans-pentaprenyltranstransferase | Isopentenyl diphosphate + all-trans-Pentaprenyl diphosphate -> all-trans-Hexaprenyl diphosphate + Diphosphate | cytoplasm | 2.5.1.90 | g.25724.CDS.1293 or g.25724.CDS.1790 | -
HEXTT: trans-hexaprenyltranstransferase | all-trans-Hexaprenyl diphosphate + Isopentenyl diphosphate -> all-trans-Heptaprenyl diphosphate + Diphosphate | cytoplasm | 2.5.1.30 | g.25724.CDS.1293 or (unknown gene and g.25724.CDS.1790) | -
HETT: all-trans-Heptaprenyltransferase | all-trans-Heptaprenyl diphosphate + Isopentenyl diphosphate -> all-trans-Octaprenyl diphosphate + Diphosphate | cytoplasm | 2.5.1.90 | g.25724.CDS.1293 | -

Genes: g.25724.CDS.1293, g.25724.CDS.1790